Cardiolipin Biosynthesis CL(i-14:0/i-22:0/i-24:0/25:0) (PW516023)

Organism: Homo sapiens
Category: Metabolic

Summary
Cardiolipin (CL) is an important component of the inner mitochondrial membrane where it constitutes about 20% of the total lipid composition. It is essential for the optimal function of numerous enzymes that are involved in mitochondrial energy metabolism (Wikipedia). Cardiolipin biosynthesis occurs mainly in the mitochondria, but there also exists an alternative synthesis route for CDP-diacylglycerol that takes place in the endoplasmic reticulum. This second route may supplement this pathway. All membrane-localized enzymes are coloured dark green in the image. First, dihydroxyacetone phosphate (or glycerone phosphate) from glycolysis is used by the cytosolic enzyme glycerol-3-phosphate dehydrogenase [NAD(+)] to synthesize sn-glycerol 3-phosphate. Second, the mitochondrial outer membrane enzyme glycerol-3-phosphate acyltransferase esterifies an acyl-group to the sn-1 position of sn-glycerol 3-phosphate to form 1-acyl-sn-glycerol 3-phosphate (lysophosphatidic acid or LPA). Third, the enzyme 1-acyl-sn-glycerol-3-phosphate acyltransferase converts LPA into phosphatidic acid (PA or 1,2-diacyl-sn-glycerol 3-phosphate) by esterifying an acyl-group to the sn-2 position of the glycerol backbone. PA is then transferred to the inner mitochondrial membrane to continue cardiolipin synthesis. Fourth, magnesium-dependent phosphatidate cytidylyltransferase catalyzes the conversion of PA into CDP-diacylglycerol. Fifth, CDP-diacylglycerol--glycerol-3-phosphate 3-phosphatidyltransferase synthesizes phosphatidylglycerophosphate (PGP). Sixth, phosphatidylglycerophosphatase and protein-tyrosine phosphatase dephosphorylates PGP to form phosphatidylglycerol (PG). Last, cardiolipin synthase catalyzes the synthesis of cardiolipin by transferring a phosphatidyl group from a second CDP-diacylglycerol to PG. It requires a divalent metal cation cofactor.

Reactions among these elements
1. Dihydroxyacetone phosphate + NADH => Glycerol 3-phosphate + NAD; catalysed by Glycerol-3-phosphate dehydrogenase [NAD(+)], cytoplasmic (GPD1)
2. Isotetradecanoyl-CoA + Glycerol 3-phosphate => Coenzyme A + LysoPA(i-14:0/0:0); catalysed by Glycerol-3-phosphate acyltransferase (GPAM)

Proteins
Glycerol-3-phosphate dehydrogenase [NAD(+)], cytoplasmic (GPD1, P21695); 1-Acyl-sn-glycerol-3-phosphate acyltransferase epsilon (AGPAT5, Q9NUQ2); Phosphatidate cytidylyltransferase 2 (CDS2, O95674); CDP-diacylglycerol--glycerol-3-phosphate 3-phosphatidyltransferase, mitochondrial (PGS1, Q32NB8); Phosphatidylglycerophosphatase and protein-tyrosine phosphatase 1 (PTPMT1, Q8WUK0); Cardiolipin synthase (CRLS1, Q9UJA2); Glycerol-3-phosphate acyltransferase

Genes in the diagram
GPAM

Metabolites
CDP-DG(i-14:0/i-22:0); Coenzyme A; Cytidine monophosphate; Cytidine triphosphate; Dihydroxyacetone phosphate; Glycerol 3-phosphate; Hydrogen Ion; Isodocosanoyl-CoA; Isotetradecanoyl-CoA; LysoPA(i-14:0/0:0); NAD; NADH; PG(16:0/16:0); Phosphate; Pyrophosphate; Water

References
PMID 16678169, PMID 21173190, PMID 22409430, PMID 18238778